iPiccel954_patched (pnnl/p_celeri_GEM): Fatty acid metabolism (part 7 of 7)
Organism: an organism or community that the file does not name
1700 reactions and 91 genes.

1479. AC2619Z_OXIDATION1
   ac2619Z + ATP + CoA → acoa2619Z + AMP + Diphosphate  (cytosol)
   Genes: GENE4062644 or GENE4063027 or GENE4064758

1480. FACOAL260c
   ATP + CoA + hexc → AMP + hexccoa + Diphosphate  (cytosol)
   Genes: GENE4062644 or GENE4063027 or GENE4064758

1481. FACOAL280_ACPc
   hexacosaACP + Malonyl-[acyl-carrier protein] + 2 NADPH → acyl carrier protein + CO2 + H2O + octacosaACP + 2 NADP+  (cytosol)
   Genes: GENE4064434 or GENE4067749 Closed in the default model.

1482. FA280ACPHiC
   H2O + octacosaACP → acyl carrier protein + octaac  (cytosol)
   Genes: GENE4064118 Closed in the default model.

1483. FACOAL280c
   ATP + CoA + octaac → AMP + octacoa + Diphosphate  (cytosol)
   Genes: GENE4062644 or GENE4063027 or GENE4064758

1484. FACOAL300_ACPc
   Malonyl-[acyl-carrier protein] + octacosaACP + 2 NADPH → acyl carrier protein + CO2 + H2O + triacontaACP + 2 NADP+  (cytosol)
   Genes: GENE4064434 or GENE4067749 Closed in the default model.

1485. FA300ACPHiC
   H2O + triacontaACP → acyl carrier protein + triacontanac  (cytosol)
   Genes: GENE4064118 Closed in the default model.

1486. DESATAC3019Z[c]
   2 Reduced ferredoxin + 2 H+ + O2 + triacontanac → ac3019Z + 2 Oxidized ferredoxin + 2 H2O  (cytosol)

1487. FACOAL300c
   ATP + CoA + triacontanac → AMP + Diphosphate + tricontcoa  (cytosol)
   Genes: GENE4062644 or GENE4063027 or GENE4064758

1488. FACOAL220(2OH)_ACPc
   arachACP + Malonyl-[acyl-carrier protein] + 2 NADPH → acyl carrier protein + CO2 + docosaACP(2OH) + H2O + 2 NADP+  (cytosol)
   Genes: GENE4064434 or GENE4067749 Closed in the default model.

1489. FA220(2OH)ACPHiC
   docosaACP(2OH) + H2O → acyl carrier protein + docosac(2OH)  (cytosol)
   Genes: GENE4064118 Closed in the default model.

1490. FACOAL220(2OH)c
   ATP + CoA + docosac(2OH) → AMP + docoscoa(2OH) + Diphosphate  (cytosol)
   Genes: GENE4062644 or GENE4063027 or GENE4064758

1491. FACOAL240(2OH)_ACPc
   docosaACP(2OH) + Malonyl-[acyl-carrier protein] + 2 NADPH → acyl carrier protein + CO2 + H2O + ttcosaACP(2OH) + 2 NADP+  (cytosol)
   Genes: GENE4064434 or GENE4067749 Closed in the default model.

1492. FA240(2OH)ACPHiC
   H2O + ttcosaACP(2OH) → acyl carrier protein + lgnc(2OH)  (cytosol)
   Genes: GENE4064118 Closed in the default model.

1493. FACOAL240(2OH)c
   ATP + CoA + lgnc(2OH) → AMP + Diphosphate + ttccoa(2OH)  (cytosol)
   Genes: GENE4062644 or GENE4063027 or GENE4064758

1494. FACOAL110_ACPc
   Malonyl-[acyl-carrier protein] + nonaACP + 2 NADPH → acyl carrier protein + CO2 + H2O + undecaACP + 2 NADP+  (cytosol)
   Genes: GENE4064434 or GENE4067749 Closed in the default model.

1495. FA110ACPHiC
   H2O + undecaACP → acyl carrier protein + undecac  (cytosol)
   Genes: GENE4064118 Closed in the default model.

1496. DESATAC1113Z[c]
   2 Reduced ferredoxin + 2 H+ + O2 + undecac → ac1113Z + 2 Oxidized ferredoxin + 2 H2O  (cytosol)

1497. DESATAC1116Z[c]
   2 Reduced ferredoxin + 2 H+ + O2 + undecac → ac1116Z + 2 Oxidized ferredoxin + 2 H2O  (cytosol)

1498. DESATAC1123Z6Z[c]
   ac1116Z + 2 Reduced ferredoxin + 2 H+ + O2 → ac1123Z6Z + 2 Oxidized ferredoxin + 2 H2O  (cytosol)

1499. DESATAC1119Z[c]
   2 Reduced ferredoxin + 2 H+ + O2 + undecac → ac1119Z + 2 Oxidized ferredoxin + 2 H2O  (cytosol)
   Genes: GENE4063770 or GENE4067065

1500. DESATAC1126Z9Z[c]
   ac1119Z + 2 Reduced ferredoxin + 2 H+ + O2 → ac1126Z9Z + 2 Oxidized ferredoxin + 2 H2O  (cytosol)

1501. DESATAC1133Z6Z9Z[c]
   ac1126Z9Z + 2 Reduced ferredoxin + 2 H+ + O2 → ac1133Z6Z9Z + 2 Oxidized ferredoxin + 2 H2O  (cytosol)

1502. FACOAL110c
   ATP + CoA + undecac → AMP + Diphosphate + undeccoa  (cytosol)
   Genes: GENE4062644 or GENE4063027 or GENE4064758

1503. FACOAL130_ACPc
   Malonyl-[acyl-carrier protein] + undecaACP + 2 NADPH → acyl carrier protein + CO2 + H2O + tridecaACP + 2 NADP+  (cytosol)
   Genes: GENE4064434 or GENE4067749 Closed in the default model.

1504. FA130ACPHiC
   H2O + tridecaACP → acyl carrier protein + tridcac  (cytosol)
   Genes: GENE4064118 Closed in the default model.

1505. FACOAL130c
   ATP + CoA + tridcac → AMP + Diphosphate + tridccoa  (cytosol)
   Genes: GENE4062644 or GENE4063027 or GENE4064758

1506. FACOAL150_ACPc
   Malonyl-[acyl-carrier protein] + tridecaACP + 2 NADPH → acyl carrier protein + CO2 + H2O + pentadecaACP + 2 NADP+  (cytosol)
   Genes: GENE4064434 or GENE4067749 Closed in the default model.

1507. FA150ACPHiC
   H2O + pentadecaACP → acyl carrier protein + ptdca  (cytosol)
   Genes: GENE4064118 Closed in the default model.

1508. FACOAL150c
   ATP + CoA + ptdca → AMP + Diphosphate + ptdcacoa  (cytosol)
   Genes: GENE4062644 or GENE4063027 or GENE4064758

1509. FACOAL170_ACPc
   Malonyl-[acyl-carrier protein] + pentadecaACP + 2 NADPH → acyl carrier protein + CO2 + H2O + heptadecaACP + 2 NADP+  (cytosol)
   Genes: GENE4064434 or GENE4067749 Closed in the default model.

1510. FA170ACPHiC
   H2O + heptadecaACP → acyl carrier protein + hpdca  (cytosol)
   Genes: GENE4064118 Closed in the default model.

1511. DESATAC1716Z[c]
   2 Reduced ferredoxin + 2 H+ + hpdca + O2 → ac1716Z + 2 Oxidized ferredoxin + 2 H2O  (cytosol)

1512. DESATAC1719Z[c]
   2 Reduced ferredoxin + 2 H+ + hpdca + O2 → ac1719Z + 2 Oxidized ferredoxin + 2 H2O  (cytosol)
   Genes: GENE4063770 or GENE4067065

1513. FACOAL170c
   ATP + CoA + hpdca → AMP + hpdcacoa + Diphosphate  (cytosol)
   Genes: GENE4062644 or GENE4063027 or GENE4064758

1514. FACOAL190_ACPc
   heptadecaACP + Malonyl-[acyl-carrier protein] + 2 NADPH → acyl carrier protein + CO2 + H2O + nonadecaACP + 2 NADP+  (cytosol)
   Genes: GENE4064434 or GENE4067749 Closed in the default model.

1515. FA190ACPHiC
   H2O + nonadecaACP → acyl carrier protein + nondca  (cytosol)
   Genes: GENE4064118 Closed in the default model.

1516. DESATAC1919Z[c]
   2 Reduced ferredoxin + 2 H+ + nondca + O2 → ac1919Z + 2 Oxidized ferredoxin + 2 H2O  (cytosol)
   Genes: GENE4063770 or GENE4067065

1517. FACOAL190c
   ATP + CoA + nondca → AMP + nondcoa + Diphosphate  (cytosol)
   Genes: GENE4062644 or GENE4063027 or GENE4064758

1518. FACOAL210_ACPc
   Malonyl-[acyl-carrier protein] + nonadecaACP + 2 NADPH → acyl carrier protein + CO2 + H2O + henecosaACP + 2 NADP+  (cytosol)
   Genes: GENE4064434 or GENE4067749 Closed in the default model.

1519. FA210ACPHiC
   H2O + henecosaACP → acyl carrier protein + heneca  (cytosol)
   Genes: GENE4064118 Closed in the default model.

1520. DESATAC21112Z[c]
   2 Reduced ferredoxin + 2 H+ + heneca + O2 → ac21112Z + 2 Oxidized ferredoxin + 2 H2O  (cytosol)
   Genes: GENE4062097 or GENE4066813

1521. DESATAC2119Z[c]
   2 Reduced ferredoxin + 2 H+ + heneca + O2 → ac2119Z + 2 Oxidized ferredoxin + 2 H2O  (cytosol)
   Genes: GENE4063770 or GENE4067065

1522. FACOAL210c
   ATP + CoA + heneca → AMP + henecoa + Diphosphate  (cytosol)
   Genes: GENE4062644 or GENE4063027 or GENE4064758

1523. FACOAL230_ACPc
   henecosaACP + Malonyl-[acyl-carrier protein] + 2 NADPH → acyl carrier protein + CO2 + H2O + tricosaACP + 2 NADP+  (cytosol)
   Genes: GENE4064434 or GENE4067749 Closed in the default model.

1524. FA230ACPHiC
   H2O + tricosaACP → acyl carrier protein + tricosac  (cytosol)
   Genes: GENE4064118 Closed in the default model.

1525. FACOAL230c
   ATP + CoA + tricosac → AMP + Diphosphate + tricoscoa  (cytosol)
   Genes: GENE4062644 or GENE4063027 or GENE4064758

1526. FACOAL250_ACPc
   Malonyl-[acyl-carrier protein] + tricosaACP + 2 NADPH → acyl carrier protein + CO2 + H2O + pentacosaACP + 2 NADP+  (cytosol)
   Genes: GENE4064434 or GENE4067749 Closed in the default model.

1527. FA250ACPHiC
   H2O + pentacosaACP → acyl carrier protein + pentacosac  (cytosol)
   Genes: GENE4064118 Closed in the default model.

1528. DESATAC2519Z[c]
   2 Reduced ferredoxin + 2 H+ + O2 + pentacosac → ac2519Z + 2 Oxidized ferredoxin + 2 H2O  (cytosol)

1529. FACOAL250c
   ATP + CoA + pentacosac → AMP + pentacoscoa + Diphosphate  (cytosol)
   Genes: GENE4062644 or GENE4063027 or GENE4064758

1530. FACOAL270_ACPc
   Malonyl-[acyl-carrier protein] + pentacosaACP + 2 NADPH → acyl carrier protein + CO2 + H2O + heptacosaACP + 2 NADP+  (cytosol)
   Genes: GENE4064434 or GENE4067749 Closed in the default model.

1531. FA270ACPHiC
   H2O + heptacosaACP → acyl carrier protein + heptacosac  (cytosol)
   Genes: GENE4064118 Closed in the default model.

1532. FACOAL270c
   ATP + CoA + heptacosac → AMP + heptcoscoa + Diphosphate  (cytosol)
   Genes: GENE4062644 or GENE4063027 or GENE4064758

1533. FACOAL290_ACPc
   heptacosaACP + Malonyl-[acyl-carrier protein] + 2 NADPH → acyl carrier protein + CO2 + H2O + nonacosaACP + 2 NADP+  (cytosol)
   Genes: GENE4064434 or GENE4067749 Closed in the default model.

1534. FA290ACPHiC
   H2O + nonacosaACP → acyl carrier protein + nonacosac  (cytosol)
   Genes: GENE4064118 Closed in the default model.

1535. DESATAC2919Z[c]
   2 Reduced ferredoxin + 2 H+ + nonacosac + O2 → ac2919Z + 2 Oxidized ferredoxin + 2 H2O  (cytosol)

1536. FACOAL290c
   ATP + CoA + nonacosac → AMP + nonacoscoa + Diphosphate  (cytosol)
   Genes: GENE4062644 or GENE4063027 or GENE4064758

1537. FACOAL230(2OH)_ACPc
   henecosaACP + Malonyl-[acyl-carrier protein] + 2 NADPH → acyl carrier protein + CO2 + H2O + tricosaACP(2OH) + 2 NADP+  (cytosol)
   Genes: GENE4064434 or GENE4067749 Closed in the default model.

1538. FA230(2OH)ACPHiC
   H2O + tricosaACP(2OH) → acyl carrier protein + tricosac(2OH)  (cytosol)
   Genes: GENE4064118 Closed in the default model.

1539. FACOAL230(2OH)c
   ATP + CoA + tricosac(2OH) → AMP + Diphosphate + tricoscoa(2OH)  (cytosol)
   Genes: GENE4062644 or GENE4063027 or GENE4064758

1540. FACOAL250(2OH)_ACPc
   Malonyl-[acyl-carrier protein] + tricosaACP(2OH) + 2 NADPH → acyl carrier protein + CO2 + H2O + pentacosaACP(2OH) + 2 NADP+  (cytosol)
   Genes: GENE4064434 or GENE4067749 Closed in the default model.

1541. FA250(2OH)ACPHiC
   H2O + pentacosaACP(2OH) → acyl carrier protein + pentacosac(2OH)  (cytosol)
   Genes: GENE4064118 Closed in the default model.

1542. FACOAL250(2OH)c
   ATP + CoA + pentacosac(2OH) + 5 H+ → AMP + pentacoscoa(2OH) + Diphosphate  (cytosol)
   Genes: GENE4062644 or GENE4063027 or GENE4064758

1543. FACOAL50_ACPc
   Malonyl-[acyl-carrier protein] + Propanoyl-CoA + 2 NADPH → CO2 + CoA + H2O + pentaACP + 2 NADP+  (cytosol)
   Genes: GENE4064434 or GENE4067749 Closed in the default model.

1544. FACOAL70_ACPc
   Malonyl-[acyl-carrier protein] + pentaACP + 2 NADPH → acyl carrier protein + CO2 + H2O + heptaACP + 2 NADP+  (cytosol)
   Genes: GENE4064434 or GENE4067749 Closed in the default model.

1545. FACOAL90_ACPc
   heptaACP + Malonyl-[acyl-carrier protein] + 2 NADPH → acyl carrier protein + CO2 + H2O + nonaACP + 2 NADP+  (cytosol)
   Genes: GENE4064434 or GENE4067749 Closed in the default model.

1546. FA90ACPHiC
   H2O + nonaACP → acyl carrier protein + nonaac  (cytosol)
   Genes: GENE4064118 Closed in the default model.

1547. FACOAL90c
   ATP + CoA + nonaac → AMP + nonacoa + Diphosphate  (cytosol)
   Genes: GENE4062644 or GENE4063027 or GENE4064758

1548. FACOAL80_ACPc
   Hexanoyl-ACP (n-C6:0ACP) + Malonyl-[acyl-carrier protein] + 2 NADPH → acyl carrier protein + CO2 + H2O + Octanoyl-ACP (n-C8:0ACP) + 2 NADP+  (cytosol)
   Genes: GENE4064434 or GENE4067749 Closed in the default model.

1549. FA80ACPHiC
   H2O + Octanoyl-ACP (n-C8:0ACP) → acyl carrier protein + octanoate (n-C8:0)  (cytosol) Closed in the default model.

1550. DESATAC813Z[c]
   2 Reduced ferredoxin + 2 H+ + O2 + octanoate (n-C8:0) → ac813Z + 2 Oxidized ferredoxin + 2 H2O  (cytosol)

1551. DESATAC819Z[c]
   2 Reduced ferredoxin + 2 H+ + O2 + octanoate (n-C8:0) → ac819Z + 2 Oxidized ferredoxin + 2 H2O  (cytosol)

1552. AC819Z_TrH
   ac819Z [cytosol] ⇌ ac819Z [chloroplast]

1553. AC819Z_OXIDATION
   ac819Z + ATP + CoA → acoa819Z + AMP + Diphosphate  (chloroplast)
   Genes: GENE4062644 or GENE4063027 or GENE4064758

1554. FACOAL80c
   ATP + CoA + octanoate (n-C8:0) → AMP + Octanoyl-CoA (n-C8:0CoA) + Diphosphate  (cytosol)
   Genes: GENE4062644 or GENE4063027 or GENE4064758

1555. FA60ACPHiC
   H2O + Hexanoyl-ACP (n-C6:0ACP) → acyl carrier protein + hxa  (cytosol)
   Genes: GENE4064118 Closed in the default model.

1556. FACOAL60c
   ATP + CoA + hxa → AMP + Hexanoyl-CoA (n-C6:0CoA) + Diphosphate  (cytosol)
   Genes: GENE4062644 or GENE4063027 or GENE4064758

1557. Palmitoyl-CoA:oxygen_2-oxidoreductase, EC 1.3.3.6, 1.3.8.7, 1.3.8.8, 1.3.8.9, 1.3.99.-, 1.3.99.3
   FAD + Palmitoyl-CoA (n-C16:0CoA) → FADH2 + trans-Hexadec-2-enoyl-CoA  (peroxisome)
   Genes: GENE4064811 or GENE4067304 or GENE4067030 or GENE4067661 or GENE4067661 or GENE4067304 or GENE4064811 or GENE4067030 or GENE4067492 or GENE4067304 or GENE4064811 or GENE4067030 or GENE4067661 or GENE4067304 or GENE4064811 or GENE4067030 or GENE4067661 or GENE4067030 or GENE4064811 or GENE4067304 or GENE4067661 or GENE4065020

1558. (S)-3-Hydroxyhexadecanoyl-CoA_hydro-lyase
   H2O + trans-Hexadec-2-enoyl-CoA ⇌ (S)-3-Hydroxyhexadecanoyl-CoA  (peroxisome)
   Genes: GENE4064092

1559. (S)-3-Hydroxyhexadecanoyl-CoA:NAD_oxidoreductase
   (S)-3-Hydroxyhexadecanoyl-CoA + NAD+ ⇌ 3-Oxohexadecanoyl-CoA + NADH  (peroxisome)
   Genes: GENE4066802

1560. myristoyl-CoA:acetylCoA_C-myristoyltransferase, EC 2.3.1.155, 2.3.1.16, 2.3.1.9
   3-Oxohexadecanoyl-CoA + CoA ⇌ Acetyl-CoA + Tetradecanoyl-CoA (n-C14:0CoA)  (peroxisome)
   Genes: GENE4067387

1561. Acetyl-CoA:acetyl-CoA_C-acetyltransferase, EC 2.3.1.9
   Acetoacetyl-CoA + CoA ⇌ 2 Acetyl-CoA  (peroxisome)
   Genes: GENE4067387

1562. butanoyl-CoA:acetyl-CoA_C-butanoyltransferase, EC 2.3.1.16, 2.3.1.9
   3-Oxohexanoyl-CoA + CoA ⇌ Acetyl-CoA + Butanoyl-CoA  (peroxisome)
   Genes: GENE4067387 or GENE4067387

1563. Hexanoyl-CoA:acetyl-CoA_C-acyltransferase, EC 2.3.1.9
   3-Oxooctanoyl-CoA + CoA ⇌ Acetyl-CoA + Hexanoyl-CoA (n-C6:0CoA)  (peroxisome)
   Genes: GENE4067387

1564. Octanoyl-CoA:acetyl-CoA_C-acyltransferase, EC 2.3.1.16, 2.3.1.9
   3-Oxodecanoyl-CoA + CoA ⇌ Acetyl-CoA + Octanoyl-CoA (n-C8:0CoA)  (peroxisome)
   Genes: GENE4067387

1565. Decanoyl-CoA:acetyl-CoA_C-acyltransferase, EC 2.3.1.9
   3-Oxododecanoyl-CoA + CoA ⇌ Acetyl-CoA + Decanoyl-CoA (n-C10:0CoA)  (peroxisome)
   Genes: GENE4067387

1566. Lauroyl-CoA:acetyl-CoA_C-acyltransferase, EC 2.3.1.16, 2.3.1.9
   3-Oxotetradecanoyl-CoA + CoA ⇌ Acetyl-CoA + Dodecanoyl-CoA (n-C12:0CoA)  (peroxisome)
   Genes: GENE4067387

1567. Lauroyl-CoA:(acceptor)_2,3-oxidoreductase, EC 1.3.3.6, 1.3.8.7, 1.3.8.8, 1.3.99.-, 1.3.99.3
   Dodecanoyl-CoA (n-C12:0CoA) + FAD → trans-Dodec-2-enoyl-CoA + FADH2  (peroxisome)
   Genes: GENE4064811 or GENE4067304 or GENE4067030 or GENE4067661 or GENE4067661 or GENE4067304 or GENE4064811 or GENE4067030 or GENE4067492 or GENE4067304 or GENE4064811 or GENE4067030 or GENE4067661 or GENE4067304 or GENE4064811 or GENE4067030 or GENE4067661 or GENE4067030 or GENE4064811 or GENE4067304 or GENE4067661 or GENE4065020

1568. (S)-3-Hydroxydodecanoyl-CoA_hydro-lyase, EC 4.2.1.17, 4.2.1.74
   trans-Dodec-2-enoyl-CoA + H2O ⇌ (S)-3-Hydroxydodecanoyl-CoA  (peroxisome)
   Genes: GENE4064092

1569. (S)-3-hydroxydodecanoyl-CoA:NAD_oxidoreductase
   (S)-3-Hydroxydodecanoyl-CoA + NAD+ ⇌ 3-Oxododecanoyl-CoA + NADH  (peroxisome)
   Genes: GENE4066802

1570. Decanoyl-CoA:(acceptor)_2,3-oxidoreductase, EC 1.3.99.3
   Decanoyl-CoA (n-C10:0CoA) + FAD → trans-Dec-2-enoyl-CoA + FADH2  (peroxisome)
   Genes: GENE4064811 or GENE4067304 or GENE4067030 or GENE4067661 or GENE4067661 or GENE4067304 or GENE4064811 or GENE4067030 or GENE4067492 or GENE4067304 or GENE4064811 or GENE4067030 or GENE4067661 or GENE4067304 or GENE4064811 or GENE4067030 or GENE4067661 or GENE4067030 or GENE4064811 or GENE4067304 or GENE4067661 or GENE4065020

1571. (S)-Hydroxydecanoyl-CoA_hydro-lyase, EC 4.2.1.17, 4.2.1.74
   trans-Dec-2-enoyl-CoA + H2O ⇌ (S)-3-Hydroxydecanoyl-CoA  (peroxisome)
   Genes: GENE4064092

1572. (S)-hydroxydecanoyl-CoA:NAD_oxidoreductase, EC 1.1.1.211, 1.1.1.35
   (S)-3-Hydroxydecanoyl-CoA + NAD+ ⇌ 3-Oxodecanoyl-CoA + NADH  (peroxisome)
   Genes: GENE4066802 or GENE4068585 or NF

1573. Octanoyl-CoA:oxygen_2-oxidoreductase, EC 1.3.3.6, 1.3.8.7, 1.3.8.8, 1.3.99.-, 1.3.99.3
   FAD + Octanoyl-CoA (n-C8:0CoA) → FADH2 + trans-Oct-2-enoyl-CoA  (peroxisome)
   Genes: GENE4064811 or GENE4067304 or GENE4067030 or GENE4067661 or GENE4067661 or GENE4067304 or GENE4064811 or GENE4067030 or GENE4067492 or GENE4067304 or GENE4064811 or GENE4067030 or GENE4067661 or GENE4067304 or GENE4064811 or GENE4067030 or GENE4067661 or GENE4067030 or GENE4064811 or GENE4067304 or GENE4067661 or GENE4065020

1574. (S)-Hydroxyoctanoyl-CoA_hydro-lyase, EC 4.2.1.17, 4.2.1.74
   H2O + trans-Oct-2-enoyl-CoA ⇌ (S)-3-Hydroxyoctanoyl-CoA  (peroxisome)
   Genes: GENE4064092

1575. (S)-hydroxyoctanoyl-CoA:NAD_oxidoreductase, EC 1.1.1.211, 1.1.1.35
   (S)-3-Hydroxyoctanoyl-CoA + NAD+ ⇌ 3-Oxooctanoyl-CoA + NADH  (peroxisome)
   Genes: GENE4066802 or GENE4068585 or NF

1576. Hexanoyl-CoA:(acceptor)_2,3-oxidoreductase, EC 1.3.99.3
   FAD + Hexanoyl-CoA (n-C6:0CoA) → FADH2 + trans-Hex-2-enoyl-CoA  (peroxisome)
   Genes: GENE4064811 or GENE4067304 or GENE4067030 or GENE4067661 or GENE4067661 or GENE4067304 or GENE4064811 or GENE4067030 or GENE4067492 or GENE4067304 or GENE4064811 or GENE4067030 or GENE4067661 or GENE4067304 or GENE4064811 or GENE4067030 or GENE4067661 or GENE4067030 or GENE4064811 or GENE4067304 or GENE4067661 or GENE4065020

1577. (S)-Hydroxyhexanoyl-CoA_hydro-lyase, EC 4.2.1.17, 4.2.1.74
   H2O + trans-Hex-2-enoyl-CoA ⇌ (S)-3-Hydroxyhexanoyl-CoA  (peroxisome)
   Genes: GENE4064092

1578. (S)-hydroxyhexanoyl-CoA:NAD_oxidoreductase, EC 1.1.1.211, 1.1.1.35
   (S)-3-Hydroxyhexanoyl-CoA + NAD+ ⇌ 3-Oxohexanoyl-CoA + NADH  (peroxisome)
   Genes: GENE4066802 or GENE4068585 or NF

1579. Butanoyl-CoA:oxygen_2-oxidoreductase, EC 1.3.3.6, 1.3.8.1, 1.3.8.7, 1.3.99.-, 1.3.99.3
   Butanoyl-CoA + FAD → Crotonoyl-CoA + FADH2  (peroxisome)
   Genes: GENE4064811 or GENE4067304 or GENE4067030 or GENE4067661 or GENE4067661 or GENE4067304 or GENE4064811 or GENE4067030 or GENE4067492 or GENE4067304 or GENE4064811 or GENE4067030 or GENE4067661 or GENE4067304 or GENE4064811 or GENE4067030 or GENE4067661 or GENE4067030 or GENE4064811 or GENE4067304 or GENE4067661 or GENE4065020

1580. (S)-3-Hydroxybutanoyl-CoA_hydro-lyase, EC 4.2.1.150, 4.2.1.17, 4.2.1.55
   Crotonoyl-CoA + H2O ⇌ (S)-3-Hydroxybutanoyl-CoA  (peroxisome)
   Genes: GENE4064092

1581. (S)-3-Hydroxybutanoyl-CoA:NAD_oxidoreductase, EC 1.1.1.35
   (S)-3-Hydroxybutanoyl-CoA + NAD+ ⇌ Acetoacetyl-CoA + NADH  (peroxisome)
   Genes: GENE4066802 or GENE4068585 or NF

1582. Tetradecanoyl-CoA:(acceptor)_2,3-oxidoreductase, EC 1.3.3.6, 1.3.8.7, 1.3.8.8, 1.3.8.9, 1.3.99.-, 1.3.99.3
   FAD + Tetradecanoyl-CoA (n-C14:0CoA) → FADH2 + trans-Tetradec-2-enoyl-CoA  (peroxisome)
   Genes: GENE4064811 or GENE4067304 or GENE4067030 or GENE4067661 or GENE4067661 or GENE4067304 or GENE4064811 or GENE4067030 or GENE4067492 or GENE4067304 or GENE4064811 or GENE4067030 or GENE4067661 or GENE4067304 or GENE4064811 or GENE4067030 or GENE4067661 or GENE4067030 or GENE4064811 or GENE4067304 or GENE4067661 or GENE4065020

1583. (S)-3-Hydroxytetradecanoyl-CoA_hydro-lyase, EC 4.2.1.17, 4.2.1.74
   H2O + trans-Tetradec-2-enoyl-CoA ⇌ (S)-3-Hydroxytetradecanoyl-CoA  (peroxisome)
   Genes: GENE4064092

1584. (S)-3-Hydroxytetradecanoyl-CoA:NAD_oxidoreductase, EC 1.1.1.211, 1.1.1.35
   (S)-3-Hydroxytetradecanoyl-CoA + NAD+ ⇌ 3-Oxotetradecanoyl-CoA + NADH  (peroxisome)
   Genes: GENE4066802 or GENE4068585 or NF

1585. linoleoyl-CoA_delta6-desaturase
   linoleic acid (all cis C18:2) n-6 + NADH + O2 → 2 H2O + gamma-linolenic acid + NAD+  (cytosol)

1586. 12DGR160160G3P_ACYLTRANSFERASE
   1-hexadecanoyl-sn-glycerol 3-phosphate + Palmitoyl-CoA (n-C16:0CoA) → 12dgr160160g3p + CoA  (cytosol)
   Genes: GENE4063426 or GENE4063564

1587. 12DGR160160G3P_PHOSPHATIDATEPHOSPHATASE
   12dgr160160g3p + H2O → 12dgr160160 + Phosphate  (cytosol)
   Genes: GENE4063154

1588. 12DGR160160_TRH
   12dgr160160 [cytosol] ⇌ 12dgr160160 [chloroplast]

1589. MGDG160160_SYN
   12dgr160160 + UDP-galactose → mgdg160160 + UDP  (chloroplast)
   Genes: GENE4066461

1590. TG160160160
   12dgr160160 + Palmitoyl-CoA (n-C16:0CoA) → CoA + Triacylglycerol (16:0/16:0/16:0)  (chloroplast)
   Genes: GENE4063758 or GENE4067271 or GENE4071740

1591. DAG160160_ACHYD
   12dgr160160 + H2O → Hexadecanoate (n-C16:0) + 1-monoacylglycerol (16:0)  (cytosol)
   Genes: GENE4062530 or GENE4063985 or GENE4068340

1592. 12DGR1601619ZG3P_ACYLTRANSFERASE
   1-hexadecanoyl-sn-glycerol 3-phosphate + acoa1619Z → 12dgr1601619Zg3p + CoA  (cytosol)
   Genes: GENE4063426 or GENE4063564

1593. 12DGR1601619ZG3P_PHOSPHATIDATEPHOSPHATASE
   12dgr1601619Zg3p + H2O → 12dgr1601619Z + Phosphate  (cytosol)
   Genes: GENE4063154

1594. PCHOL1601619Z_SYN
   12dgr1601619Z + cdpchol → CMP + pchol1601619Z  (cytosol)
   Genes: GENE4064348

1595. 12DGR1601819ZG3P_ACYLTRANSFERASE
   1-hexadecanoyl-sn-glycerol 3-phosphate + acoa1819Z → 12dgr1601819Zg3p + CoA  (cytosol)
   Genes: GENE4063426 or GENE4063564

1596. 12DGR1601819ZG3P_PHOSPHATIDATEPHOSPHATASE
   12dgr1601819Zg3p + H2O → 1,2-Diacyl-sn-glycerol (1-hexadecanoyl,2-(9Z)-octadecenoyl, 16:0/18:1(9Z)) + Phosphate  (cytosol)
   Genes: GENE4063154

1597. DAG1601819Z_ACHYD
   1,2-Diacyl-sn-glycerol (1-hexadecanoyl,2-(9Z)-octadecenoyl, 16:0/18:1(9Z)) + H2O → ac1819Z + 1-monoacylglycerol (16:0)  (cytosol)
   Genes: GENE4062530 or GENE4063985 or GENE4068340

1598. PCHOL1601819Z_SYN
   1,2-Diacyl-sn-glycerol (1-hexadecanoyl,2-(9Z)-octadecenoyl, 16:0/18:1(9Z)) + cdpchol → CMP + Phosphatidylcholine (16:0/18:1(9Z))  (cytosol)
   Genes: GENE4064348

1599. 12DGR1601829Z12ZG3P_ACYLTRANSFERASE
   1-hexadecanoyl-sn-glycerol 3-phosphate + linoleic coenzyme A → 12dgr1601829Z12Zg3p + CoA  (cytosol)
   Genes: GENE4063426 or GENE4063564

1600. 12DGR1601829Z12ZG3P_PHOSPHATIDATEPHOSPHATASE
   12dgr1601829Z12Zg3p + H2O → 1,2-Diacyl-sn-glycerol 16:0/18:2(9Z,12Z) + Phosphate  (cytosol)
   Genes: GENE4063154

1601. DAG1601829Z12Z_ACHYD
   1,2-Diacyl-sn-glycerol 16:0/18:2(9Z,12Z) + H2O → ac1829Z12Z + 1-monoacylglycerol (16:0)  (cytosol)
   Genes: GENE4062530 or GENE4063985 or GENE4068340

1602. PCHOL1601829Z12Z_SYN
   1,2-Diacyl-sn-glycerol 16:0/18:2(9Z,12Z) + cdpchol → CMP + pchol1601829Z12Z  (cytosol)
   Genes: GENE4064348

1603. 12DGR1801819ZG3P_ACYLTRANSFERASE
   1-octadecanoyl-sn-glycerol 3-phosphate + acoa1819Z → 12dgr1801819Zg3p + CoA  (cytosol)
   Genes: GENE4063426 or GENE4063564

1604. 12DGR1801819ZG3P_PHOSPHATIDATEPHOSPHATASE
   12dgr1801819Zg3p + H2O → 1,2-Diacyl-sn-glycerol (1-octadecanoyl,2-(9Z)-octadecenoyl, 18:0/18:1(9Z)) + Phosphate  (cytosol)
   Genes: GENE4063154

1605. DAG1801819Z_ACHYD
   1,2-Diacyl-sn-glycerol (1-octadecanoyl,2-(9Z)-octadecenoyl, 18:0/18:1(9Z)) + H2O → ac1819Z + 1-monoacylglycerol (18:0)  (cytosol)
   Genes: GENE4062530 or GENE4063985 or GENE4068340

1606. PCHOL1801819Z_SYN
   1,2-Diacyl-sn-glycerol (1-octadecanoyl,2-(9Z)-octadecenoyl, 18:0/18:1(9Z)) + cdpchol → CMP + pchol1801819Z  (cytosol)
   Genes: GENE4064348

1607. 12DGR1801829Z12ZG3P_ACYLTRANSFERASE
   1-octadecanoyl-sn-glycerol 3-phosphate + linoleic coenzyme A → 12dgr1801829Z12Zg3p + CoA  (cytosol)
   Genes: GENE4063426 or GENE4063564

1608. 12DGR1801829Z12ZG3P_PHOSPHATIDATEPHOSPHATASE
   12dgr1801829Z12Zg3p + H2O → 12dgr1801829Z12Z + Phosphate  (cytosol)
   Genes: GENE4063154

1609. DAG1801829Z12Z_ACHYD
   12dgr1801829Z12Z + H2O → ac1829Z12Z + 1-monoacylglycerol (18:0)  (cytosol)
   Genes: GENE4062530 or GENE4063985 or GENE4068340

1610. PCHOL1801829Z12Z_SYN
   12dgr1801829Z12Z + cdpchol → CMP + pchol1801829Z12Z  (cytosol)
   Genes: GENE4064348

1611. 12DGR1801839Z12Z15ZG3P_ACYLTRANSFERASE
   1-octadecanoyl-sn-glycerol 3-phosphate + alpha-Linolenoyl-CoA → 12dgr1801839Z12Z15Zg3p + CoA  (cytosol)
   Genes: GENE4063426 or GENE4063564

1612. 12DGR1801839Z12Z15ZG3P_PHOSPHATIDATEPHOSPHATASE
   12dgr1801839Z12Z15Zg3p + H2O → 12dgr1801839Z12Z15Z + Phosphate  (cytosol)
   Genes: GENE4063154

1613. PCHOL1801839Z12Z15Z_SYN
   12dgr1801839Z12Z15Z + cdpchol → CMP + pchol1801839Z12Z15Z  (cytosol)
   Genes: GENE4064348

1614. 1OCTADECEDI(9Z12Z)G3P_ACYLTRANSFERASE
   Glycerol 3-phosphate + linoleic coenzyme A → 1octadecedi(9Z12Z)g3p + CoA  (cytosol)
   Genes: GENE4066247 or GENE4068512

1615. 12DGR1829Z12Z1829Z12ZG3P_ACYLTRANSFERASE
   1octadecedi(9Z12Z)g3p + linoleic coenzyme A → 12dgr1829Z12Z1829Z12Zg3p + CoA  (cytosol)
   Genes: GENE4063426 or GENE4063564

1616. 12DGR1829Z12Z1829Z12ZG3P_PHOSPHATIDATEPHOSPHATASE
   12dgr1829Z12Z1829Z12Zg3p + H2O → 12dgr1829Z12Z1829Z12Z + Phosphate  (cytosol)
   Genes: GENE4063154

1617. DAG1829Z12Z1829Z12Z_ACHYD
   12dgr1829Z12Z1829Z12Z + H2O → ac1829Z12Z + mag1829Z12Z  (cytosol)
   Genes: GENE4062530 or GENE4063985 or GENE4068340

1618. PCHOL1829Z12Z1829Z12Z_SYN
   12dgr1829Z12Z1829Z12Z + cdpchol → CMP + pchol1829Z12Z1829Z12Z  (cytosol)
   Genes: GENE4064348

1619. 1OCTADECETRI(9Z12Z15Z)G3P_ACYLTRANSFERASE
   Glycerol 3-phosphate + alpha-Linolenoyl-CoA → 1octadecetri(9Z12Z15Z)g3p + CoA  (cytosol)
   Genes: GENE4066247 or GENE4068512

1620. 12DGR1839Z12Z15Z1829Z12ZG3P_ACYLTRANSFERASE
   1octadecetri(9Z12Z15Z)g3p + linoleic coenzyme A → 12dgr1839Z12Z15Z1829Z12Zg3p + CoA  (cytosol)
   Genes: GENE4063426 or GENE4063564

1621. 12DGR1839Z12Z15Z1829Z12ZG3P_PHOSPHATIDATEPHOSPHATASE
   12dgr1839Z12Z15Z1829Z12Zg3p + H2O → 12dgr1839Z12Z15Z1829Z12Z + Phosphate  (cytosol)
   Genes: GENE4063154

1622. DAG1839Z12Z15Z1829Z12Z_ACHYD
   12dgr1839Z12Z15Z1829Z12Z + H2O → ac1829Z12Z + mag1839Z12Z15Z  (cytosol)
   Genes: GENE4062530 or GENE4063985 or GENE4068340

1623. PCHOL1839Z12Z15Z1829Z12Z_SYN
   12dgr1839Z12Z15Z1829Z12Z + cdpchol → CMP + pchol1839Z12Z15Z1829Z12Z  (cytosol)
   Genes: GENE4064348

1624. 12DGR1839Z12Z15Z1839Z12Z15ZG3P_ACYLTRANSFERASE
   1octadecetri(9Z12Z15Z)g3p + alpha-Linolenoyl-CoA → 12dgr1839Z12Z15Z1839Z12Z15Zg3p + CoA  (cytosol)
   Genes: GENE4063426 or GENE4063564

1625. 12DGR1839Z12Z15Z1839Z12Z15ZG3P_PHOSPHATIDATEPHOSPHATASE
   12dgr1839Z12Z15Z1839Z12Z15Zg3p + H2O → 12dgr1839Z12Z15Z1839Z12Z15Z + Phosphate  (cytosol)
   Genes: GENE4063154

1626. DAG1839Z12Z15Z1839Z12Z15Z_ACHYD
   12dgr1839Z12Z15Z1839Z12Z15Z + H2O → alpha-Linolenic acid, C18:3, n-3 + mag1839Z12Z15Z  (cytosol)
   Genes: GENE4062530 or GENE4063985 or GENE4068340

1627. PCHOL1839Z12Z15Z1839Z12Z15Z_SYN
   12dgr1839Z12Z15Z1839Z12Z15Z + cdpchol → CMP + pchol1839Z12Z15Z1839Z12Z15Z  (cytosol)
   Genes: GENE4064348

1628. COA_Tr
   CoA [endoplasmic reticulum] ⇌ CoA [cytosol]

1629. DESATAC16112Z[h]
   2 Reduced ferredoxin + 2 H+ + Hexadecanoate (n-C16:0) + O2 → ac16112Z + 2 Oxidized ferredoxin + 2 H2O  (chloroplast)
   Genes: GENE4062097 or GENE4066813

1630. DESATAC16115Z[h]
   2 Reduced ferredoxin + 2 H+ + Hexadecanoate (n-C16:0) + O2 → ac16115Z + 2 Oxidized ferredoxin + 2 H2O  (chloroplast)

1631. DESATAC1616Z[h]
   2 Reduced ferredoxin + 2 H+ + Hexadecanoate (n-C16:0) + O2 → ac1616Z + 2 Oxidized ferredoxin + 2 H2O  (chloroplast)

1632. DESATAC1619Z[h]
   2 Reduced ferredoxin + 2 H+ + Hexadecanoate (n-C16:0) + O2 → ac1619Z + 2 Oxidized ferredoxin + 2 H2O  (chloroplast)
   Genes: GENE4063770 or GENE4067065

1633. DESATAC3219Z[c]
   dotriacontaac + 2 Reduced ferredoxin + 2 H+ + O2 → ac3219Z + 2 Oxidized ferredoxin + 2 H2O  (cytosol)

1634. DESATAC3219Z[h]
   dotriacontaac + 2 Reduced ferredoxin + 2 H+ + O2 → ac3219Z + 2 Oxidized ferredoxin + 2 H2O  (chloroplast)

1635. CDPEATr
   CDPethanolamine [cytosol] ⇌ cdpea [chloroplast]

1636. FACOAL160h
   ATP + CoA + Hexadecanoate (n-C16:0) → AMP + Palmitoyl-CoA (n-C16:0CoA) + Diphosphate  (chloroplast) Closed in the default model.

1637. 1HDECG3P_ACYLTRANSFERASE1
   Glycerol 3-phosphate + Palmitoyl-CoA (n-C16:0CoA) → 1-hexadecanoyl-sn-glycerol 3-phosphate + CoA  (chloroplast)
   Genes: GENE4066247 or GENE4068512

1638. AGPAT160160[h]
   1-hexadecanoyl-sn-glycerol 3-phosphate + Palmitoyl-CoA (n-C16:0CoA) → CoA + pa160160  (chloroplast)
   Genes: GENE4063426 or GENE4063564

1639. CDPDAGS160160
   CTP + pa160160 → cdp12dgr160160 + Diphosphate  (chloroplast)
   Genes: GENE4065335 or GENE4068262

1640. CDIPT160160h
   cdp12dgr160160 + myo-Inositol → CMP + pail160160  (chloroplast)
   Genes: GENE4075784

1641. PGPS160160H
   cdp12dgr160160 + Glycerol 3-phosphate → CMP + pgp160160  (chloroplast)
   Genes: GENE4064771

1642. PGPP160160H
   H2O + pgp160160 → pg160160 + Phosphate  (chloroplast)
   Genes: GENE4062125

1643. DESAT16112Z
   NADH + O2 + Palmitoyl-CoA (n-C16:0CoA) → acoa16112Z + 2 H2O + NAD+  (chloroplast)
   Genes: GENE4062097 or GENE4066813

1644. DESAT1616Z
   NADH + O2 + Palmitoyl-CoA (n-C16:0CoA) → acoa1616Z + 2 H2O + NAD+  (chloroplast)

1645. G6P_Tr
   alpha-D-glucose 6 phosphate [cytosol] ⇌ alpha-D-glucose 6 phosphate [endoplasmic reticulum]

1646. Glucose 6 phosphate dehydrogenase  endoplasmic reticulum, EC 1.1.1.363, 1.1.1.49
   alpha-D-glucose 6 phosphate + NADP+ ⇌ 6-phospho-D-glucono-1,5-lactone + NADPH  (endoplasmic reticulum)
   Genes: GENE4062177 or GENE4066319

1647. 6-phosphogluconolactonase, endoplasmic reticulum, EC 3.1.1.31
   6-phospho-D-glucono-1,5-lactone + H2O → 6-Phospho-D-gluconate  (endoplasmic reticulum)
   Genes: GENE4065737

1648. 6PGC_TrC
   6-Phospho-D-gluconate [endoplasmic reticulum] ⇌ 6-Phospho-D-gluconate [cytosol]

1649. H2Or_transport
   H2O [cytosol] ⇌ H2O [endoplasmic reticulum]

1650. Proton transport, Golgi
   H+ [Golgi apparatus] ⇌ H+ [cytosol]

1651. ILETAc
   2-Oxoglutarate + L-Isoleucine ⇌ (S)-3-Methyl-2-oxopentanoate + L-Glutamate  (cytosol)
   Genes: GENE4062380 or GENE4067194

1652. OIVD3c
   (S)-3-Methyl-2-oxopentanoate + CoA + NAD+ → (S)-2-Methylbutanoyl-CoA + CO2 + NADH  (cytosol)

1653. MCDHc
   (S)-2-Methylbutanoyl-CoA + FAD ⇌ trans-2-Methylbut-2-enoyl-CoA + FADH2  (cytosol)

1654. ECOAH9c
   trans-2-Methylbut-2-enoyl-CoA + H2O → (S)-3-Hydroxy-2-methylbutyryl-CoA  (cytosol)
   Genes: GENE4064092

1655. HACD9c
   (S)-3-Hydroxy-2-methylbutyryl-CoA + NAD+ ⇌ 2-Methyl-3-acetoacetyl-CoA + NADH  (cytosol)
   Genes: GENE4066802

1656. ACACT10c
   2-Methyl-3-acetoacetyl-CoA + CoA → Acetyl-CoA + Propanoyl-CoA  (cytosol) Closed in the default model.

1657. INOST_TR
   myo-Inositol [cytosol] ⇌ myo-Inositol [chloroplast]

1658. NADP_Trc
   NADP+ [endoplasmic reticulum] ⇌ NADP+ [cytosol]

1659. NADPH transporter, endoplasmic reticulum
   NADPH [cytosol] → NADPH [endoplasmic reticulum]

1660. Nucleoside-diphosphatase (UDP), endoplasmic reticulum, EC 3.1.3.2, 3.6.1.5, 3.6.1.6, 3.6.1.9
   H2O + UDP → Phosphate + ump + H+  (endoplasmic reticulum)
   Genes: GENE4062890

1661. UDP-Glc endoplasmic reticulum transport via CMP antiport
   UDP-glucose [cytosol] + ump [endoplasmic reticulum] → UDP-glucose [endoplasmic reticulum] + UMP [cytosol]

1662. UMPtC
   ump [endoplasmic reticulum] → UMP [cytosol]

1663. O2  transport  endoplasmic reticulum
   O2 [cytosol] ⇌ O2 [endoplasmic reticulum]

1664. PETHMT[c]
   S-Adenosyl-L-methionine + Ethanolamine phosphate ⇌ S-Adenosyl-L-homocysteine + N-Methylethanolamine phosphate  (cytosol)
   Genes: GENE4066258

1665. PETHDMT[c]
   S-Adenosyl-L-methionine + N-Methylethanolamine phosphate ⇌ S-Adenosyl-L-homocysteine + ethadmp  (cytosol)
   Genes: GENE4066258

1666. PETHTMT[c]
   S-Adenosyl-L-methionine + ethadmp ⇌ S-Adenosyl-L-homocysteine + cholp  (cytosol)
   Genes: GENE4066258

1667. Choline phosphate cytididyltransferase, EC 2.7.7.15
   cholp + CTP → cdpchol + Diphosphate  (cytosol)
   Genes: GENE4066538

1668. Pitr
   Phosphate [endoplasmic reticulum] → Phosphate [cytosol]

1669. pmtcoa_TRANSFERASE3
   Palmitoyl-CoA (n-C16:0CoA) [cytosol] ⇌ Palmitoyl-CoA (n-C16:0CoA) [endoplasmic reticulum]

1670. DHCER160_160
   Palmitoyl-CoA (n-C16:0CoA) + Sphinganine → CoA + dhcrm160160 + H+  (endoplasmic reticulum)
   Genes: GENE4064311 or GENE4066995

1671. CER160_160_SYN
   dhcrm160160 + 2 H+ + NADPH + O2 → crm160160 + 2 H2O + NADP+  (endoplasmic reticulum)
   Genes: GENE4063784

1672. DHCER160_180
   Palmitoyl-CoA (n-C16:0CoA) + Sphinganine → CoA + dhcrm160180  (endoplasmic reticulum)
   Genes: GENE4064311 or GENE4066995

1673. CER160_180_SYN
   dhcrm160180 + 2 H+ + NADPH + O2 → crm160180 + 2 H2O + NADP+  (endoplasmic reticulum)
   Genes: GENE4063784

1674. DHCER200_160
   Palmitoyl-CoA (n-C16:0CoA) + Sphinganine → CoA + dhcrm200160 + H+  (endoplasmic reticulum)
   Genes: GENE4064311 or GENE4066995

1675. CER200_160_SYN
   dhcrm200160 + 2 H+ + NADPH + O2 → crm200160 + 2 H2O + NADP+  (endoplasmic reticulum)
   Genes: GENE4063784

1676. SPHGN_Tr
   Sphinganine [cytosol] ⇌ Sphinganine [endoplasmic reticulum]

1677. UDP[r]
   UDP [cytosol] → UDP [endoplasmic reticulum]

1678. UDPG[r]
   UDP-glucose [cytosol] → UDP-glucose [endoplasmic reticulum]

1679. acetyl-CoA C-acyltransferase (C6:0), EC 2.3.1.16, 2.3.1.9
   Acetyl-CoA + Butanoyl-CoA ⇌ 3-Oxohexanoyl-CoA + CoA  (mitochondrion)
   Genes: GENE4067387

1680. 3-hydroxyacyl-CoA dehydrogenase (C6:0), EC 1.1.1.211, 1.1.1.35
   3-Oxohexanoyl-CoA + NADH → (S)-3-Hydroxyhexanoyl-CoA + NAD+  (mitochondrion)
   Genes: GENE4066802 or GENE4068585 or NF

1681. acetyl-CoA C-acyltransferase (C8:0), EC 2.3.1.9
   Acetyl-CoA + Hexanoyl-CoA (n-C6:0CoA) ⇌ 3-Oxooctanoyl-CoA + CoA  (mitochondrion)
   Genes: GENE4067387

1682. 3-hydroxyacyl-CoA dehydrogenase (C8:0), EC 1.1.1.211, 1.1.1.35
   3-Oxooctanoyl-CoA + NADH ⇌ (S)-3-Hydroxyoctanoyl-CoA + NAD+  (mitochondrion)
   Genes: GENE4066802 or GENE4068585 or NF

1683. enoyl-CoA hydratase (C8:0), EC 4.2.1.17, 4.2.1.74
   (S)-3-Hydroxyoctanoyl-CoA → H2O + trans-Oct-2-enoyl-CoA  (mitochondrion) Closed in the default model.

1684. acetyl-CoA C-acyltransferase (C12:0), EC 2.3.1.9
   Acetyl-CoA + Decanoyl-CoA (n-C10:0CoA) ⇌ 3-Oxododecanoyl-CoA + CoA  (mitochondrion)
   Genes: GENE4067387

1685. 3-hydroxyacyl-CoA dehydrogenase (C12:0), EC 1.1.1.211, 1.1.1.35
   3-Oxododecanoyl-CoA + NADH ⇌ (S)-3-Hydroxydodecanoyl-CoA + NAD+  (mitochondrion)
   Genes: GENE4066802 or GENE4068585 or NF

1686. enoyl-CoA hydratase (C12:0), EC 4.2.1.17, 4.2.1.74
   (S)-3-Hydroxydodecanoyl-CoA → trans-Dodec-2-enoyl-CoA + H2O  (mitochondrion) Closed in the default model.

1687. acetyl-CoA C-acyltransferase (C14:0), EC 2.3.1.16, 2.3.1.9
   Acetyl-CoA + Dodecanoyl-CoA (n-C12:0CoA) ⇌ 3-Oxotetradecanoyl-CoA + CoA  (mitochondrion)
   Genes: GENE4067387

1688. 3-hydroxyacyl-CoA dehydrogenase (C14:0), EC 1.1.1.211, 1.1.1.35
   3-Oxotetradecanoyl-CoA + NADH ⇌ (S)-3-Hydroxytetradecanoyl-CoA + NAD+  (mitochondrion)
   Genes: GENE4066802 or GENE4068585 or NF

1689. enoyl-CoA hydratase (C14:0), EC 4.2.1.17, 4.2.1.74
   (S)-3-Hydroxytetradecanoyl-CoA → H2O + trans-Tetradec-2-enoyl-CoA  (mitochondrion) Closed in the default model.

1690. trans-2-enoyl-CoA reductase (NADPH) (C14:0), EC 1.3.1.38, 1.3.1.8
   NADPH + trans-Tetradec-2-enoyl-CoA → NADP+ + Tetradecanoyl-CoA (n-C14:0CoA)  (mitochondrion)
   Genes: GENE4068015

1691. acetyl-CoA C-acyltransferase (C16:0), EC 2.3.1.155, 2.3.1.16, 2.3.1.9
   Acetyl-CoA + Tetradecanoyl-CoA (n-C14:0CoA) → 3-Oxohexadecanoyl-CoA + CoA  (mitochondrion)
   Genes: GENE4067387

1692. 3-hydroxyacyl-CoA dehydrogenase (C16:0), EC 1.1.1.211, 1.1.1.35
   3-Oxohexadecanoyl-CoA + NADH ⇌ (S)-3-Hydroxyhexadecanoyl-CoA + NAD+  (mitochondrion)
   Genes: GENE4066802 or GENE4068585 or NF

1693. trans-2-enoyl-CoA reductase (NADPH) (C6:0), EC 1.3.1.8
   Hexanoyl-CoA (n-C6:0CoA) + NADP+ → trans-Hex-2-enoyl-CoA + NADPH  (mitochondrion)
   Genes: GENE4068015

1694. trans-2-enoyl-CoA reductase (NADPH) (C8:0), EC 1.3.1.38, 1.3.1.8
   NADP+ + Octanoyl-CoA (n-C8:0CoA) → NADPH + trans-Oct-2-enoyl-CoA  (mitochondrion)
   Genes: GENE4068015

1695. trans-2-enoyl-CoA reductase (NADPH) (C10:0), EC 1.3.1.8
   Decanoyl-CoA (n-C10:0CoA) + NADP+ → trans-Dec-2-enoyl-CoA + NADPH  (mitochondrion)
   Genes: GENE4068015

1696. trans-2-enoyl-CoA reductase (NADPH) (C12:0), EC 1.3.1.38, 1.3.1.8
   Dodecanoyl-CoA (n-C12:0CoA) + NADP+ → trans-Dodec-2-enoyl-CoA + NADPH  (mitochondrion)
   Genes: GENE4068015

1697. trans-2-enoyl-CoA reductase (NADPH) (C16:0), EC 1.3.1.38, 1.3.1.8
   NADP+ + Palmitoyl-CoA (n-C16:0CoA) → trans-Hexadec-2-enoyl-CoA + NADPH  (mitochondrion)
   Genes: GENE4068015

1698. trans-2-enoyl-CoA reductase (NADPH) (C16:0)
   NADP+ + Palmitoyl-CoA (n-C16:0CoA) → trans-Hexadec-2-enoyl-CoA + NADPH  (cytosol)
   Genes: GENE4068694

1699. acetyl-CoA carboxylase (biotin-dependent), EC 6.4.1.2
   Acetyl-CoA + Carboxybiotin-carboxyl-carrier protein ⇌ Holo-[carboxylase] + Malonyl-CoA  (chloroplast)
   Genes: GENE4065316 and (GENE2038492 or GENE2038442)

1700. biotin_carboxylase, EC 6.3.4.14, 6.4.1.1
   ATP + Holo-[carboxylase] + Bicarbonate → ADP + Carboxybiotin-carboxyl-carrier protein + Phosphate  (chloroplast)
   Genes: GENE4065894 and GENE4068291